Cardiolipin Biosynthesis CL(13:0/16:0/17:0/a-25:0) (SMP0195013)

Organism: Homo sapiens
Category: Metabolite Pathway / Metabolic

Summary:
Cardiolipin (CL) is an important component of the inner mitochondrial membrane where it constitutes about 20% of the total lipid composition. It is essential for the optimal function of numerous enzymes that are involved in mitochondrial energy metabolism (Wikipedia). Cardiolipin biosynthesis occurs mainly in the mitochondria, but there also exists an alternative synthesis route for CDP-diacylglycerol that takes place in the endoplasmic reticulum. This second route may supplement this pathway. All membrane-localized enzymes are coloured dark green in the image. First, dihydroxyacetone phosphate (or glycerone phosphate) from glycolysis is used by the cytosolic enzyme glycerol-3-phosphate dehydrogenase [NAD(+)] to synthesize sn-glycerol 3-phosphate. Second, the mitochondrial outer membrane enzyme glycerol-3-phosphate acyltransferase esterifies an acyl-group to the sn-1 position of sn-glycerol 3-phosphate to form 1-acyl-sn-glycerol 3-phosphate (lysophosphatidic acid or LPA). Third, the enzyme 1-acyl-sn-glycerol-3-phosphate acyltransferase converts LPA into phosphatidic acid (PA or 1,2-diacyl-sn-glycerol 3-phosphate) by esterifying an acyl-group to the sn-2 position of the glycerol backbone. PA is then transferred to the inner mitochondrial membrane to continue cardiolipin synthesis. Fourth, magnesium-dependent phosphatidate cytidylyltransferase catalyzes the conversion of PA into CDP-diacylglycerol. Fifth, CDP-diacylglycerol--glycerol-3-phosphate 3-phosphatidyltransferase synthesizes phosphatidylglycerophosphate (PGP). Sixth, phosphatidylglycerophosphatase and protein-tyrosine phosphatase dephosphorylates PGP to form phosphatidylglycerol (PG). Last, cardiolipin synthase catalyzes the synthesis of cardiolipin by transferring a phosphatidyl group from a second CDP-diacylglycerol to PG. It requires a divalent metal cation cofactor.

References:
PMID 16678169, PMID 21173190, PMID 22409430, PMID 16460752, PMID 24549054, PMID 7772607, PMID 14702039, PMID 17974005